Vitamin B6 metabolism in Helicobacter pylori UM037
Subsystem of 1321939.6 (emmamglass/PATHGENN), a genome-scale metabolic model of Helicobacter pylori UM037. It holds 5 reactions and 5 genes.
The model file names no subsystems; reactions are grouped by the subsystem or pathway that their identifiers have in BiGG, VMH, KEGG or MetaCyc, so a group may be only a fragment of its pathway.
The model names genes by KEGG entries, such as hpy:HP1583. These are probably homologs, not this organism's own genes.

- 4-(Phosphonooxy)-threonine + NAD <=> 2-Amino-3-oxo-4-phosphonooxybutyrate + NADH + H+ in the cytosol. NAD-dependent threonine 4-phosphate dehydrogenase (EC 1.1.1.262), encoded by hpy:HP1583 or rhj:HZY79_12550.
- H+ + 2-Amino-3-oxo-4-phosphonooxybutyrate => CO2 + 3-Amino-2-oxopropyl phosphate in the cytosol. rxn05116, encoded by hpy:HP1583 or rhj:HZY79_12550.
- 3-Amino-2-oxopropyl phosphate + 1-deoxy-D-xylulose5-phosphate => Pyridoxine phosphate + 2 H2O + Phosphate + H+ in the cytosol. pyridoxine 5'-phosphate synthase (EC 2.6.99.2), encoded by hpyi:K750_00220.
- H2O + 4-(Phosphonooxy)-threonine => 4-Hydroxy-L-threonine + Phosphate in the cytosol. O-Phospho-4-hydroxy-L-threonine phospho-lyase (adding water) (EC 4.2.3.1), encoded by hpyi:K750_09430.
- Pyridoxol + NADP <=> Pyridoxal + NADPH + H+ in the cytosol. PYRIDOXINE-4-DEHYDROGENASE-RXN (EC 1.1.1.65), encoded by bur:Bcep18194_B2855.